Tyrosine, Tryptophan, and Phenylalanine Metabolism in Pseudomonas mendocina ymp
Subsystem of EMBL GEMs Pseudomonas mendocina ymp, a genome-scale metabolic model of Pseudomonas mendocina ymp. It holds 20 reactions and 25 genes.
The model file names no subsystems; reactions are grouped by the subsystem or pathway that their identifiers have in BiGG, VMH, KEGG or MetaCyc, so a group may be only a fragment of its pathway.

1. 3-deoxy-D-arabino-heptulosonate 7-phosphate synthetase (DDPA), EC 2.5.1.54
   D-Erythrose 4-phosphate + H2O + Phosphoenolpyruvate -> 2-Dehydro-3-deoxy-D-arabino-heptonate 7-phosphate + Phosphate  (cytosol)
   Genes: WP_003240116.1 or WP_012018821.1 or WP_012019124.1

2. 3-dehydroquinate synthase (DHQS), EC 4.2.3.4
   2-Dehydro-3-deoxy-D-arabino-heptonate 7-phosphate -> 3-Dehydroquinate + Phosphate  (cytosol)
   Genes: WP_011920765.1

3. 3-dehydroquinate dehydratase, irreversible (DHQTi), EC 4.2.1.10
   3-Dehydroquinate -> 3-Dehydroshikimate + H2O  (cytosol)
   Genes: WP_003242624.1

4. Shikimate dehydrogenase (SHK3Dr), EC 1.1.1.282
   3-Dehydroshikimate + H+ + NADPH <-> NADP+ + Shikimate  (cytosol)
   Genes: WP_011920408.1

5. Shikimate kinase (SHKK), EC 2.7.1.71
   ATP + Shikimate -> ADP + H+ + Shikimate 5-phosphate  (cytosol)
   Genes: WP_003246673.1

6. 3-phosphoshikimate 1-carboxyvinyltransferase (PSCVT), EC 2.5.1.19
   Phosphoenolpyruvate + Shikimate 5-phosphate <-> 5-O-(1-Carboxyvinyl)-3-phosphoshikimate + Phosphate  (cytosol)
   Genes: WP_012018327.1

7. Chorismate synthase (CHORS), EC 4.2.3.5
   5-O-(1-Carboxyvinyl)-3-phosphoshikimate -> Chorismate + Phosphate  (cytosol)
   Genes: WP_012018354.1

8. Anthranilate synthase (ANS), EC 4.1.3.27
   Chorismate + L-Glutamine -> Anthranilate + L-Glutamate + H+ + Pyruvate  (cytosol)
   Genes: WP_012019798.1 and WP_012019849.1

9. Anthranilate phosphoribosyltransferase (ANPRT), EC 2.4.2.18
   Anthranilate + 5-Phospho-alpha-D-ribose 1-diphosphate -> Diphosphate + N-(5-Phospho-D-ribosyl)anthranilate  (cytosol)
   Genes: WP_012018706.1 or WP_012019797.1

10. Phosphoribosylanthranilate isomerase (irreversible) (PRAIi), EC 5.3.1.24
   N-(5-Phospho-D-ribosyl)anthranilate -> 1-(2-Carboxyphenylamino)-1-deoxy-D-ribulose 5-phosphate  (cytosol)
   Genes: WP_012018942.1

11. Indole-3-glycerol-phosphate synthase (IGPS), EC 4.1.1.48
   1-(2-Carboxyphenylamino)-1-deoxy-D-ribulose 5-phosphate + H+ -> C'-(3-Indolyl)-glycerol 3-phosphate + CO2 + H2O  (cytosol)
   Genes: WP_004373484.1

12. Tryptophan synthase (indoleglycerol phosphate) (TRPS1), EC 4.2.1.20
   C'-(3-Indolyl)-glycerol 3-phosphate + L-Serine -> Glyceraldehyde 3-phosphate + H2O + L-Tryptophan  (cytosol)
   Genes: WP_011920415.1 and WP_041772773.1

13. Tryptophan synthase (indoleglycerol phosphate) (TRPS3), EC 4.2.1.20
   C'-(3-Indolyl)-glycerol 3-phosphate -> Glyceraldehyde 3-phosphate + Indole  (cytosol)
   Genes: WP_011920415.1

14. Tryptophan synthase (indole) (TRPS2), EC 4.2.1.20
   Indole + L-Serine -> H2O + L-Tryptophan  (cytosol)
   Genes: WP_041772773.1

15. Phenylalanine transaminase (PHETA1), EC 2.6.1.9
   2-Oxoglutarate + L-Phenylalanine <-> L-Glutamate + Phenylpyruvate  (cytosol)
   Genes: WP_003243547.1 or WP_003243660.1 or WP_003246614.1 or WP_012018960.1 or WP_012019234.1 or WP_012019499.1 or WP_041772963.1

16. Tyrosine transaminase (TYRTA), EC 2.6.1.1, 2.6.1.5, 2.6.1.57
   2-Oxoglutarate + L-Tyrosine <-> 3-(4-Hydroxyphenyl)pyruvate + L-Glutamate  (cytosol)
   Genes: WP_003243547.1 or WP_003243660.1 or WP_012018960.1 or WP_012019234.1 or WP_012019499.1 or WP_041772963.1

17. Indolepyruvate ferredoxin oxidoreductase (phenylpyvurate) (IOR2b)
   CoA + Phenylpyruvate + Ferredoxin (oxidized form 4:2) <-> CO2 + H+ + Phenylacetyl-CoA + Ferredoxin (reduced form 4:2)  (cytosol)

18. Chorismate mutase (CHORM), EC 5.4.99.5
   Chorismate -> Prephenate  (cytosol)
   Genes: WP_003243546.1

19. Prephenate dehydrogenase (PPND), EC 1.3.1.12
   NAD+ + Prephenate -> 3-(4-Hydroxyphenyl)pyruvate + CO2 + NADH  (cytosol)
   Genes: WP_012018327.1

20. Prephenate dehydratase (PPNDH), EC 4.2.1.91
   H+ + Prephenate -> CO2 + H2O + Phenylpyruvate  (cytosol)
   Genes: WP_003243546.1

Genes: WP_012018706.1, WP_012019797.1, WP_012019798.1, WP_012019849.1, WP_003243546.1, WP_012018354.1, WP_003240116.1, WP_012018821.1, WP_012019124.1, WP_011920765.1, WP_003242624.1, WP_004373484.1, WP_003243547.1, WP_003243660.1, WP_003246614.1, WP_012018960.1, WP_012019234.1, WP_012019499.1, WP_041772963.1, WP_012018327.1, WP_012018942.1, WP_011920408.1, WP_003246673.1, WP_011920415.1, WP_041772773.1